One subsystem of AGORA2 Salmonella enterica subsp enterica serovar Muenchen str 2009K 0951, a genome-scale metabolic model of Salmonella enterica subsp enterica serovar Muenchen str 2009K 0951, version 2.01: 16 reactions and 27 genes.

1. 5-Hydroxy-L-Tryptophan Decarboxy-Lyase, EC 4.1.1.28
   5-hydroxy-L-tryptophan + H+ => CO2 + Serotonin  (cytosol)
   Genes: L097_RS00960 or WP_001005548.1

2. 5-Hydroxykynurenamine Decarboxy-Lyase, EC 4.1.1.28
   5-hydroxykynurenine + H+ => 5-Hydroxykynurenamine + CO2  (cytosol)
   Genes: WP_001005548.1 or L097_RS00960

3. Acetyl Coenzyme A C-Acetyltransferase, EC 2.3.1.9
   2 Acetyl-CoA <=> Acetoacetyl-CoA + CoA  (cytosol)
   Genes: (WP_001248121.1 or L097_RS20155 or L097_RS12105 or WP_000438778.1) or (L097_RS12105 or WP_000665980.1 or L097_RS20155 or L097_RS05375)

4. anthranilate synthase, EC 4.1.3.27
   chorismate + L-glutamine => anthranilate + L-glutamate + H+ + Pyruvate  (cytosol)
   Genes: 1328333.3.2776_1.peg or 1328333.3.2777_2_5.peg

5. anthranilate phosphoribosyltransferase, EC 2.4.2.18
   anthranilate + 5-Phospho-alpha-D-ribose 1-diphosphate => Diphosphate + N-(5-Phospho-D-ribosyl)anthranilate  (cytosol)
   Genes: 1328333.3.2777_2_5.peg

6. phosphoribosylanthranilate isomerase, EC 5.3.1.24
   N-(5-Phospho-D-ribosyl)anthranilate <=> 1-(2-Carboxyphenylamino)-1-deoxy-D-ribulose 5-phosphate  (cytosol)
   Genes: 1328333.3.2778_9_6.peg

7. indole-3-glycerol-phosphate synthase, EC 4.1.1.48
   1-(2-Carboxyphenylamino)-1-deoxy-D-ribulose 5-phosphate + H+ => C-(3-Indolyl)-glycerol 3-phosphate + CO2 + H2O  (cytosol)
   Genes: 1328333.3.2778_9_6.peg

8. tryptophan synthase (indoleglycerol phosphate), EC 4.2.1.20
   C-(3-Indolyl)-glycerol 3-phosphate + L-serine => Glyceraldehyde 3-phosphate + H2O + L-tryptophan  (cytosol)
   Genes: 1328333.3.2779_11.peg or 1328333.3.2780_10.peg

9. (1S,2R)-1-C-(indol-3-yl)glycerol 3-phosphate, EC 4.2.1.20
   C-(3-Indolyl)-glycerol 3-phosphate <=> Glyceraldehyde 3-phosphate + Indole  (cytosol)
   Genes: (L097_RS13535 and L097_RS13540) or L097_RS09205

10. tryptophan synthase (indole), EC 4.2.1.122, 4.2.1.20
   Indole + L-serine => H2O + L-tryptophan  (cytosol)
   Genes: (L097_RS13535 and L097_RS13540) or L097_RS09205

11. L-Tryptophan Decarboxy-Lyase, EC 4.1.1.28
   H+ + L-tryptophan => CO2 + Tryptamine  (cytosol)
   Genes: WP_001005548.1 or L097_RS00960

12. anthranilate synthase 2, EC 4.1.3.27
   chorismate + Ammonium => anthranilate + H2O + H+ + Pyruvate  (cytosol)
   Genes: (L097_RS13525 and L097_RS13520) or (WP_000052223.1 or L097_RS09185)

13. 5-(2-Formylethyl)-4,6-dihydroxypicolinate: NADP+ Oxidoreductase
   5-(beta-Formylethyl)-4,6-dihydroxypicolinate + H2O + NADP+ <=> 5-(beta-Carboxyethyl)-4,6-dihydroxypicolinate + 2 H+ + NADPH  (cytosol)
   Genes: WP_001289141.1 or L097_RS06670 or WP_023223052.1

14. 5-(2-Formylethyl)-4,6-dihydroxypicolinate: NAD+ Oxidoreductase
   5-(beta-Formylethyl)-4,6-dihydroxypicolinate + H2O + NAD+ <=> 5-(beta-Carboxyethyl)-4,6-dihydroxypicolinate + 2 H+ + NADH  (cytosol)
   Genes: L097_RS06670 or WP_001289141.1 or WP_023223052.1

15. Catalase, EC 1.11.1.6
   2 3-hydroxyanthranilate + 4 O2 => Cinnavalininate + 2 Hydrogen peroxide + 4 H+ + 2 superoxide  (cytosol)
   Genes: L097_RS01020 or L097_RS24390 or WP_000019105.1

16. Picolinic Acid Decarboxylase, EC 4.1.1.45
   cis,cis-2-amino-3-(3-oxoprop-1-enyl)but-2-enedioate + H+ => 2-aminomuconate 6-semialdehyde(1-) + CO2  (cytosol)
   Genes: WP_001265689.1

Subsystem: Tryptophan metabolism